Model Exported from COBRA Toolbox (hongzhonglu/yeast_GEM_multi_omics_analysis): Transport [c, g]
Organism: Saccharomyces cerevisiae S288C
11 reactions.

1. GDP transport (r_1801)
   GDP (s_0740) <-> GDP (s_0739)  (cytoplasm)

2. H+ diffusion (r_1826)
   H+ (s_0794) <-> H+ (s_0797)  (cytoplasm)

3. water diffusion (r_2095)
   H2O (s_0803) <-> H2O (s_0806)  (cytoplasm)

4. ceramide transport (r_4051)
   ceramide backbone (s_3721) -> ceramide backbone (s_3722)  (cytoplasm)
   Note: pseudo-reaction part of the SLIMEr formalism (PR #112); units in mg/gDWh

5. inositol phosphomannosylinositol phosphoceramide transport (r_4052)
   inositol phosphomannosylinositol phosphoceramide backbone (s_0859) -> inositol phosphomannosylinositol phosphoceramide backbone (s_3723)  (cytoplasm)
   Note: pseudo-reaction part of the SLIMEr formalism (PR #112); units in mg/gDWh

6. inositol-P-ceramide transport (r_4053)
   inositol-P-ceramide backbone (s_0892) -> inositol-P-ceramide backbone (s_3724)  (cytoplasm)
   Note: pseudo-reaction part of the SLIMEr formalism (PR #112); units in mg/gDWh

7. mannosylinositol phosphorylceramide transport (r_4054)
   mannosylinositol phosphorylceramide backbone (s_1114) -> mannosylinositol phosphorylceramide backbone (s_3725)  (cytoplasm)
   Note: pseudo-reaction part of the SLIMEr formalism (PR #112); units in mg/gDWh

8. phosphate transport (r_4607)
   phosphate (s_1322) <-> phosphate (s_1325)  (cytoplasm)

9. UDP transport (r_4609)
   UDP (s_1538) <-> UDP (s_1539)  (cytoplasm)
   Note: added after Gapfilling (PR #185); unknown transporter

10. UMP transport (r_4611)
   UMP (s_1545) <-> UMP (s_1546)  (cytoplasm)

11. UDP-N-acetyl-alpha-D-glucosamine transport (r_4628)
   UDP-N-acetyl-alpha-D-glucosamine (s_1544) <-> UDP-N-acetyl-alpha-D-glucosamine (s_4025)  (cytoplasm)